C5-Branched dibasic acid metabolism in Listeria monocytogenes L312
Subsystem of Path2Models BMID000000142215, a genome-scale metabolic model of Listeria monocytogenes L312. It holds 5 reactions and 7 genes.
The model assigns no subsystems; reactions are grouped by the KEGG pathway of their KEGG reaction, so a group may be only a fragment of its pathway. Arrows are two-way because the pipeline did not curate directions.

1. R03898 (MNXR15483_i), EC 4.2.1.35
   H2O + citraconate(2-) <=> D-erythro-3-methylmalate(2-)  (intracellular)
   Genes: LMOL312_1992 or LMOL312_1993
   KEGG R03898

2. (2R,3S)-3-methylmalate:NAD+ oxidoreductase (MNXR14719_i), EC 1.1.1.85, 1.1.1.n5
   NADH(2-) + CO(2) + 2-oxobutanoate <=> D-erythro-3-methylmalate(2-) + NAD(+)  (intracellular)
   Genes: LMOL312_1991
   KEGG R00994

3. (R)-2-Methylmalate hydro-lyase (MNXR7636_i), EC 4.2.1.35
   H2O + citraconate(2-) <=> D-citramalate(2-)  (intracellular)
   Genes: LMOL312_1992 or LMOL312_1993
   KEGG R03896

4. pyruvate:pyruvate acetaldehydetransferase (decarboxylating) (MNXR392_i), EC 2.2.1.6, 4.1.3.18
   H(+) + 2 pyruvate <=> CO(2) + 2-acetyllactate  (intracellular)
   Genes: LMOL312_1987 or LMOL312_1988 or LMOL312_2009
   KEGG R00006, R00226

5. 2-Acetolactate carboxy-lyase (MNXR391_i), EC 4.1.1.5
   H(+) + 2-acetyllactate <=> CO(2) + (R)-acetoin  (intracellular)
   Genes: LMOL312_1995
   KEGG R02947, R02948